Exchange and demand reactions in Wolbachia sp.
Subsystem of Wolbachia sp. endosymbiont of Drosophila melanogaster (ModelSEED/ProjectNotebooks), a genome-scale metabolic model of Wolbachia sp.. It holds 34 reactions.

Boundary reactions, extracellular space, both ways: H2O; Sulfate; Zn2+; CO2; L-Alanine; Cu2+; L-Valine; L-Glutamate; Mg; Co2+; Nicotinamide ribonucleotide; BIOT; 4-Hydroxybenzoate; L-Isoleucine; Glycerol-3-phosphate; K+; L-Leucine; Phosphate; L-Histidine; Na+; Ca2+; PAN; O2; Urea; Fe2+; L-Phenylalanine; Folate; H+; Cl-; Mn2+; fe3; Cys-Gly; L-Tryptophan.

Boundary reactions, cytosol, both ways: Biomass.